Cardiolipin Biosynthesis CL(a-13:0/a-13:0/18:2(9Z,11Z)/18:2(9Z,11Z)) (SMP0043644, PW044548)

Organism: Homo sapiens
Category: Disease

Reactions and transport
1. NADH + Dihydroxyacetone phosphate + Hydrogen Ion => NAD + Glycerol 3-phosphate; catalyst: Glycerol-3-phosphate dehydrogenase [NAD(+)], cytoplasmic (GPD1)
2. Anteisotridecanoyl-CoA + Glycerol 3-phosphate => Coenzyme A + LPA(a-13:0/0:0); catalyst: Glycerol-3-phosphate acyltransferase 1, mitochondrial (GPAM)
3. Anteisotridecanoyl-CoA + LPA(a-13:0/0:0) => Coenzyme A + PA(a-13:0/a-13:0); catalyst: 1-acyl-sn-glycerol-3-phosphate acyltransferase epsilon (AGPAT5)
4. Cytidine triphosphate + PA(a-13:0/a-13:0) => CDP-DG(a-13:0/a-13:0) + Pyrophosphate; catalyst: Phosphatidate cytidylyltransferase 2 (CDS2); EC 2.7.7.41
5. CDP-DG(a-13:0/a-13:0) + Glycerol 3-phosphate => Cytidine monophosphate + PGP(a-13:0/a-13:0); catalyst: CDP-diacylglycerol--glycerol-3-phosphate 3-phosphatidyltransferase, mitochondrial (PGS1); EC 2.7.8.5
6. Water + PGP(a-13:0/a-13:0) => Phosphate + PG(a-13:0/a-13:0); catalyst: Phosphatidylglycerophosphatase and protein-tyrosine phosphatase 1 (PTPMT1)
7. CDP-DG(18:2(9Z,11Z)/18:2(9Z,11Z)) + PG(a-13:0/a-13:0) => CL(a-13:0/a-13:0/18:2(9Z,11Z)/18:2(9Z,11Z)) + Cytidine monophosphate; catalyst: Cardiolipin synthase (CRLS1)

Linked pathways
Glycolysis via Dihydroxyacetone phosphate

Proteins
Phosphatidate cytidylyltransferase 2 (CDS2, O95674); Cardiolipin synthase (CRLS1, Q9UJA2); CDP-diacylglycerol--glycerol-3-phosphate 3-phosphatidyltransferase, mitochondrial (PGS1, Q32NB8); Glycerol-3-phosphate acyltransferase 1, mitochondrial (GPAM, Q9HCL2); Glycerol-3-phosphate dehydrogenase [NAD(+)], cytoplasmic (GPD1, P21695); Phosphatidylglycerophosphatase and protein-tyrosine phosphatase 1 (PTPMT1, Q8WUK0); 1-acyl-sn-glycerol-3-phosphate acyltransferase epsilon (AGPAT5, Q9NUQ2)

Metabolites
Anteisotridecanoyl-CoA; CDP-DG(18:2(9Z,11Z)/18:2(9Z,11Z)); CDP-DG(a-13:0/a-13:0); CL(a-13:0/a-13:0/18:2(9Z,11Z)/18:2(9Z,11Z)); Coenzyme A; Cytidine monophosphate; Cytidine triphosphate; Dihydroxyacetone phosphate; Glycerol 3-phosphate; Hydrogen Ion; LPA(a-13:0/0:0); NAD; NADH; PA(a-13:0/a-13:0); PG(a-13:0/a-13:0); PGP(a-13:0/a-13:0); Phosphate; Pyrophosphate; Water

Description
Cardiolipin (CL) is an important component of the inner mitochondrial membrane where it constitutes about 20% of the total lipid composition. It is essential for the optimal function of numerous enzymes that are involved in mitochondrial energy metabolism. (Wikipedia) Cardiolipin biosynthesis occurs mainly in the mitochondria, but there also exists an alternative synthesis route for CDP-diacylglycerol that takes place in the endoplasmic reticulum. This second route may supplement this pathway. All membrane-localized enzymes are coloured dark green in the image. First, dihydroxyacetone phosphate (or glycerone phosphate) from glycolysis is used by the cytosolic enzyme glycerol-3-phosphate dehydrogenase [NAD(+)] to synthesize sn-glycerol 3-phosphate. Second, the mitochondrial outer membrane enzyme glycerol-3-phosphate acyltransferase esterifies an acyl-group to the sn-1 position of sn-glycerol 3-phosphate to form 1-acyl-sn-glycerol 3-phosphate (lysophosphatidic acid or LPA). Third, the enzyme 1-acyl-sn-glycerol-3-phosphate acyltransferase converts LPA into phosphatidic acid (PA or 1,2-diacyl-sn-glycerol 3-phosphate) by esterifying an acyl-group to the sn-2 position of the glycerol backbone. PA is then transferred to the inner mitochondrial membrane to continue cardiolipin synthesis. Fourth, magnesium-dependent phosphatidate cytidylyltransferase catalyzes the conversion of PA into CDP-diacylglycerol. Fifth, CDP-diacylglycerol--glycerol-3-phosphate 3-phosphatidyltransferase synthesizes phosphatidylglycerophosphate (PGP). Sixth, phosphatidylglycerophosphatase and protein-tyrosine phosphatase dephosphorylates PGP to form phosphatidylglycerol (PG). Last, cardiolipin synthase catalyzes the synthesis of cardiolipin by transferring a phosphatidyl group from a second CDP-diacylglycerol to PG. It requires a divalent metal cation cofactor. Newly synthesized cardiolipins undergo remodeling, a process carried out by the enzyme tafazzin. A mutated tafazzin gene disrupts this post-synthetic remodeling and causes Barth syndrome (BTHS), an X-linked human disease (PMID: 16973164). BTHS patients seem to lack acyl specificity and consequently, many potential cardiolipin species can exist (PMID: 16226238).

References
PMID 16678169, PMID 21173190, PMID 22409430, PMID 18238778, PMID 16460752, PMID 24549054, PMID 7772607, PMID 14702039, PMID 17974005